# Cardiolipin Biosynthesis CL(18:1(9Z)/22:5(4Z,7Z,10Z,13Z,16Z)/20:2(11Z,14Z)/18:0) (PW299077)

Organism: Mus musculus
Category: Metabolic
Propagated by homology from PW217698

## Description
Cardiolipin (CL) is an important component of the inner mitochondrial membrane where it constitutes about 20% of the total lipid composition. It is essential for the optimal function of numerous enzymes that are involved in mitochondrial energy metabolism (Wikipedia). Cardiolipin biosynthesis occurs mainly in the mitochondria, but there also exists an alternative synthesis route for CDP-diacylglycerol that takes place in the endoplasmic reticulum. This second route may supplement this pathway. All membrane-localized enzymes are coloured dark green in the image. First, dihydroxyacetone phosphate (or glycerone phosphate) from glycolysis is used by the cytosolic enzyme glycerol-3-phosphate dehydrogenase [NAD(+)] to synthesize sn-glycerol 3-phosphate. Second, the mitochondrial outer membrane enzyme glycerol-3-phosphate acyltransferase esterifies an acyl-group to the sn-1 position of sn-glycerol 3-phosphate to form 1-acyl-sn-glycerol 3-phosphate (lysophosphatidic acid or LPA). Third, the enzyme 1-acyl-sn-glycerol-3-phosphate acyltransferase converts LPA into phosphatidic acid (PA or 1,2-diacyl-sn-glycerol 3-phosphate) by esterifying an acyl-group to the sn-2 position of the glycerol backbone. PA is then transferred to the inner mitochondrial membrane to continue cardiolipin synthesis. Fourth, magnesium-dependent phosphatidate cytidylyltransferase catalyzes the conversion of PA into CDP-diacylglycerol. Fifth, CDP-diacylglycerol--glycerol-3-phosphate 3-phosphatidyltransferase synthesizes phosphatidylglycerophosphate (PGP). Sixth, phosphatidylglycerophosphatase and protein-tyrosine phosphatase dephosphorylates PGP to form phosphatidylglycerol (PG). Last, cardiolipin synthase catalyzes the synthesis of cardiolipin by transferring a phosphatidyl group from a second CDP-diacylglycerol to PG. It requires a divalent metal cation cofactor.

## Proteins
Glycerol-3-phosphate dehydrogenase [NAD(+)], cytoplasmic (Gpd1, P13707); Glycerol-3-phosphate dehydrogenase [NAD(+)], cytoplasmic (Gpd1, Q5DTS5); 1-Acyl-sn-glycerol-3-phosphate acyltransferase epsilon (Agpat5, Q9D1E8); 1-acyl-sn-glycerol-3-phosphate acyltransferase epsilon (Agpat5, Q8CGN6); Phosphatidate cytidylyltransferase 2 (Cds2, Q99L43); Phosphatidate cytidylyltransferase 2 (Cds2, Q6NSU1); CDP-diacylglycerol--glycerol-3-phosphate 3-phosphatidyltransferase, mitochondrial (Pgs1, Q8BHF7); CDP-diacylglycerol--glycerol-3-phosphate 3-phosphatidyltransferase, mitochondrial (Pgs1, Q8R4R7); Phosphatidylglycerophosphatase and protein-tyrosine phosphatase 1 (Ptpmt1, Q66GT5); Phosphatidylglycerophosphatase and protein-tyrosine phosphatase 1 (Ptpmt1, Q9D622); Glycerol-3-phosphate acyltransferase; Cardiolipin synthase

## Genes in the diagram
Gpam, Crls1

## Metabolites
CDP-DG(18:1(9Z)/22:5(4Z,7Z,10Z,13Z,16Z)); Coenzyme A; Cytidine monophosphate; Cytidine triphosphate; Dihydroxyacetone phosphate; Glycerol 3-phosphate; Hydrogen Ion; LysoPA(18:1(9Z)/0:0); NAD; NADH; Oleoyl-CoA; Osbondoyl-CoA; PA(18:1(9Z)/22:5(4Z,7Z,10Z,13Z,16Z)); PG(16:0/16:0); PGP(18:1(9Z)/22:5(4Z,7Z,10Z,13Z,16Z)); Phosphate; Pyrophosphate; Water

## Reactions among these elements
1. Dihydroxyacetone phosphate + NADH => Glycerol 3-phosphate + NAD; enzyme: Glycerol-3-phosphate dehydrogenase [NAD(+)], cytoplasmic (Gpd1)
2. Oleoyl-CoA + Glycerol 3-phosphate => Coenzyme A + LysoPA(18:1(9Z)/0:0); enzyme: Glycerol-3-phosphate acyltransferase (Gpam), glycerol-3-phosphate acyltransferase
3. LysoPA(18:1(9Z)/0:0) + Osbondoyl-CoA => PA(18:1(9Z)/22:5(4Z,7Z,10Z,13Z,16Z)) + Coenzyme A; enzyme: 1-Acyl-sn-glycerol-3-phosphate acyltransferase epsilon (Agpat5)
4. Cytidine triphosphate + PA(18:1(9Z)/22:5(4Z,7Z,10Z,13Z,16Z)) => Pyrophosphate + CDP-DG(18:1(9Z)/22:5(4Z,7Z,10Z,13Z,16Z)); enzyme: Phosphatidate cytidylyltransferase 2 (Cds2)
5. CDP-DG(18:1(9Z)/22:5(4Z,7Z,10Z,13Z,16Z)) + Glycerol 3-phosphate => PGP(18:1(9Z)/22:5(4Z,7Z,10Z,13Z,16Z)) + Cytidine monophosphate; enzyme: CDP-diacylglycerol--glycerol-3-phosphate 3-phosphatidyltransferase, mitochondrial (Pgs1)